Cardiolipin Biosynthesis CL(13:0/i-14:0/i-14:0/a-25:0) (SMP0272004)

Organism: Mus musculus
Category: Metabolite Pathway / Metabolic

Description
Cardiolipin (CL) is an important component of the inner mitochondrial membrane where it constitutes about 20% of the total lipid composition. It is essential for the optimal function of numerous enzymes that are involved in mitochondrial energy metabolism (Wikipedia). Cardiolipin biosynthesis occurs mainly in the mitochondria, but there also exists an alternative synthesis route for CDP-diacylglycerol that takes place in the endoplasmic reticulum. This second route may supplement this pathway. All membrane-localized enzymes are coloured dark green in the image. First, dihydroxyacetone phosphate (or glycerone phosphate) from glycolysis is used by the cytosolic enzyme glycerol-3-phosphate dehydrogenase [NAD(+)] to synthesize sn-glycerol 3-phosphate. Second, the mitochondrial outer membrane enzyme glycerol-3-phosphate acyltransferase esterifies an acyl-group to the sn-1 position of sn-glycerol 3-phosphate to form 1-acyl-sn-glycerol 3-phosphate (lysophosphatidic acid or LPA). Third, the enzyme 1-acyl-sn-glycerol-3-phosphate acyltransferase converts LPA into phosphatidic acid (PA or 1,2-diacyl-sn-glycerol 3-phosphate) by esterifying an acyl-group to the sn-2 position of the glycerol backbone. PA is then transferred to the inner mitochondrial membrane to continue cardiolipin synthesis. Fourth, magnesium-dependent phosphatidate cytidylyltransferase catalyzes the conversion of PA into CDP-diacylglycerol. Fifth, CDP-diacylglycerol--glycerol-3-phosphate 3-phosphatidyltransferase synthesizes phosphatidylglycerophosphate (PGP). Sixth, phosphatidylglycerophosphatase and protein-tyrosine phosphatase dephosphorylates PGP to form phosphatidylglycerol (PG). Last, cardiolipin synthase catalyzes the synthesis of cardiolipin by transferring a phosphatidyl group from a second CDP-diacylglycerol to PG. It requires a divalent metal cation cofactor.

References
PMID 3027100, PMID 3755721, PMID 3015943, PMID 1721057, PMID 16682971, PMID 16141072